One subsystem of SRR9274903.asm1 (Gibbons-Lab/2021_microbiome_course_data), a genome-scale metabolic model of an organism or community that the file does not name: 3 reactions and 4 genes.
The model file names no subsystems; reactions are grouped by the subsystem or pathway that their identifiers have in BiGG, VMH, KEGG or MetaCyc, so a group may be only a fragment of its pathway.

1. FNRR3
   Oxidized ferredoxin + Hydrogen => Reduced ferredoxin + 2 H+  (cytosol)
   Genes: k141_1102_77 or k141_1102_82

2. NADH dehydrogenase (ubiquinone-8 & 3.5 protons), EC 1.6.5.3
   4.5 H+ [cytosol] + NADH [cytosol] + Ubiquinone-8 [cytosol] => 3.5 H+ [extracellular space] + NAD+ [cytosol] + Ubiquinol-8 [cytosol]
   Genes: k141_1102_76 and k141_1102_77 and k141_1102_78

3. Succinyl-coA reductase (NADPH), EC 1.2.1.76
   H+ + NADPH + Succinyl-CoA <=> CoA + NADP+ + Succinic semialdehyde  (cytosol)

Subsystem: Oxidoreduction of electron transfer metabolites